One subsystem of . (ModelSEED/MicrobiomeNotebooks), a genome-scale metabolic model of Phocaeicola coprocola DSM 17136: 9 reactions and 2 genes.
The model file names no subsystems; reactions are grouped by the subsystem or pathway that their identifiers have in BiGG, VMH, KEGG or MetaCyc, so a group may be only a fragment of its pathway.

reaction | equation | compartment | EC | gene rule | PMID
sn-Glycero-3-phosphocholine glycerophosphohydrolase | H2O + Glycerophosphocholine -> H+ + Glycerol-3-phosphate + Choline | cytosol | 3.1.4.2, 3.1.4.46 | LBKKEJ_08315 | -
sn-Glycerol-3-phosphate:NADP+ 2-oxidoreductase | NADP + Glycerol-3-phosphate <-> NADPH + H+ + Glycerone-phosphate | cytosol | 1.1.1.94 | LBKKEJ_09420 | -
sn-Glycerol-3-phosphate:NAD+ 2-oxidoreductase | NAD + Glycerol-3-phosphate <-> NADH + H+ + Glycerone-phosphate | cytosol | 1.1.1.8, 1.1.1.94 | LBKKEJ_09420 | -
Geranylgeranyl diphosphate:sn-glyceryl phosphate geranylgeranyltransferase | Glycerol-3-phosphate + Geranylgeranyl diphosphate -> sn-3-O-(Geranylgeranyl)glycerol 1-phosphate + PPi | cytosol | 2.5.1.41 | - | -
Geranylgeranyl diphosphate:sn-3-O-(geranylgeranyl)glycerol 1-phosphate geranylgeranyltransferase | Geranylgeranyl diphosphate + sn-3-O-(Geranylgeranyl)glycerol 1-phosphate -> 2,3-Bis-O-(geranylgeranyl)glycerol 1-phosphate + PPi + H+ | cytosol | 2.5.1.42 | - | -
CTP:2,3-bis-O-(geranylgeranyl)-sn-glycerol-1-phosphatecytidylyltransferase | CTP + 2,3-Bis-O-(geranylgeranyl)glycerol 1-phosphate -> PPi + CDP-2,3-bis-O-(geranylgeranyl)-sn-glycerol | cytosol | 2.7.7.67 | - | -
CDP-2,3-bis-O-(geranylgeranyl)-sn-glycerol:L-serine 2,3-bis-O-(geranylgeranyl)-sn-glycerol phosphotransferase | CDP-2,3-bis-O-(geranylgeranyl)-sn-glycerol + L-Serine -> CMP + H+ + (2S,8S,12E,16E,20E)-2-azaniumyl-13,17,21,25-tetramethyl-5-oxido-8-{[(2E,6E,10E)-3,7,11,15-tetramethylhexadeca-2,6,10,14-tetraen-1-yl]oxy}-4,6,10-trioxa-5-phosphahexacosa-12,16,20,24-tetraen-1-oate 5-oxide | cytosol | 2.7.8.38 | - | -
2,3-bis-(O-phytany)l-sn-glycerol 1-phosphate:NAD+ oxidoreductase | 8 NADH + 8 H+ + 2,3-Bis-O-(geranylgeranyl)glycerol 1-phosphate -> 8 NAD + (2S)-2,3-bis{[(3R,7R,11R)-3,7,11,15-tetramethylhexadecyl]oxy}propyl phosphate | cytosol | 1.3.1.101 | - | -
sn-Glycero-3-phosphoethanolamine glycerophosphohydrolase | H2O + Glycerophosphoethanolamine -> H+ + Glycerol-3-phosphate + Aminoethanol | cytosol | 3.1.4.2, 3.1.4.46 | LBKKEJ_08315 | -

Genes: LBKKEJ_09420, LBKKEJ_08315

Subsystem: Glycerophospholipid metabolism